AGORA2 Ruminococcus obeum A2 162: Glutamate metabolism
Organism: Ruminococcus obeum A2 162
6 reactions and 11 genes.

1. glutamate racemase (GLUR), EC 5.1.1.3
   D-Glutamate <=> L-glutamate  (cytosol)
   Genes: 657314.3.1112.peg
   MetaNetX MNXR31606

2. L-Alanine Transaminase (ALATA_L), EC 2.6.1.2
   2-Oxoglutarate + L-alanine <=> L-glutamate + Pyruvate  (cytosol)
   Genes: 657314.3.2182.peg
   Rhea 19456; KEGG R00258; MetaNetX MNXR95698

3. Glutamine Synthetase (GLNS), EC 6.3.1.2
   ATP + L-glutamate + Ammonium => ADP + L-glutamine + H+ + phosphate  (cytosol)
   Genes: 657314.3.2010_19.peg or 657314.3.3016_18.peg or 657314.3.3030_19.peg
   Rhea 16172; KEGG R00253; MetaNetX MNXR100024

4. L-Glutamate:NADP+ oxidoreductase (transaminating) (GLUOX), EC 1.4.1.13
   2 L-glutamate + NADP+ <=> 2-Oxoglutarate + L-glutamine + H+ + NADPH  (cytosol)
   Genes: (657314.3.peg.2661 and 657314.3.peg.2948) or (657314.3.peg.2661 and 657314.3.peg.2948 and 657314.3.peg.3026 and 657314.3.peg.3027) or (657314.3.peg.3026 and 657314.3.peg.3027)
   MetaNetX MNXR31609

5. glutamate synthase (NADH2) (GLUSx), EC 1.4.1.13
   2-Oxoglutarate + L-glutamine + H+ + NADH => 2 L-glutamate + NAD+  (cytosol)
   Genes: 657314.3.3026_2.peg or 657314.3.3027_1.peg
   MetaNetX MNXR31608

6. glutamate synthase (NADPH) (GLUSy), EC 1.4.1.13
   2-Oxoglutarate + L-glutamine + H+ + NADPH => 2 L-glutamate + NADP+  (cytosol)
   Genes: 657314.3.peg.2661 or ((657314.3.peg.2948 or 657314.3.peg.3026) and 657314.3.peg.3027)